A KEGG organism pathway
Organism: Actinoplanes ianthinogenes (Prokaryotes > Bacteria > Actinomycetota > Actinoplanes)
The steps and any description are KEGG's general ones. This genome's genes are matched to them by orthology.

Reaction sequence 1 (genes listed for only part of it)
Step 1: trans-Cinnamate => cis-3-(3-Carboxyethenyl)-3,5-cyclohexadiene-1,2-diol. trans-Cinnamate + Oxygen + NADH + H+ <=> cis-3-(3-Carboxyethenyl)-3,5-cyclohexadiene-1,2-diol + NAD+ (R06783, EC 1.14.12.19). Catalysed by 3-phenylpropionate/trans-cinnamate dioxygenase ferredoxin reductase component: Aiant_04320; 3-phenylpropionate/trans-cinnamate dioxygenase ferredoxin component: Aiant_62130.
Step 2: cis-3-(3-Carboxyethenyl)-3,5-cyclohexadiene-1,2-diol => trans-2,3-Dihydroxycinnamate. Reaction R06785. No gene is listed for this step.
Step 3: From the substrate of step 1: trans-Cinnamate => trans-3-Hydroxycinnamate. Reaction R06781. No gene is listed for this step.
Step 4: trans-3-Hydroxycinnamate => trans-2,3-Dihydroxycinnamate. trans-3-Hydroxycinnamate + Oxygen + NADH + H+ <=> trans-2,3-Dihydroxycinnamate + H2O + NAD+ (R06787, EC 1.14.13.127). Catalysed by 3-(3-hydroxy-phenyl)propionate hydroxylase: mhpA_2 (Aiant_07560).
Step 5: trans-2,3-Dihydroxycinnamate => 2-Hydroxy-6-ketononatrienedioate. Reaction R06788. No gene is listed for this step.
Step 6: 2-Hydroxy-6-ketononatrienedioate => 2-Hydroxy-2,4-pentadienoate. Reaction R06789. No gene is listed for this step.
Step 7: 2-Hydroxy-2,4-pentadienoate => 4-Hydroxy-2-oxopentanoate. 2-Hydroxy-2,4-pentadienoate + H2O <=> 4-Hydroxy-2-oxopentanoate (R02601, EC 4.2.1.80). Catalysed by 2-keto-4-pentenoate hydratase: Aiant_18960.
Step 8: 4-Hydroxy-2-oxopentanoate => Acetaldehyde. Acetaldehyde + Pyruvate <=> 4-Hydroxy-2-oxopentanoate (R00750, EC 4.1.3.39). Catalysed by 4-hydroxy 2-oxovalerate aldolase: Aiant_18940.
Step 9: Acetaldehyde => Acetyl-CoA. Acetaldehyde + CoA + NAD+ <=> Acetyl-CoA + NADH + H+ (R00228, EC 1.2.1.10). Catalysed by acetaldehyde dehydrogenase / alcohol dehydrogenase: adhE (Aiant_89660); acetaldehyde dehydrogenase: Aiant_18950.

Further reactions
2-Hydroxymuconate <=> gamma-Oxalocrotonate (R03966, EC 5.3.2.6). Catalysed by 4-oxalocrotonate tautomerase: Aiant_78370.
2-Hydroxy-5-methyl-cis,cis-muconate <=> 2-Oxo-5-methyl-cis-muconate (R05389, EC 5.3.2.6). Catalysed by 4-oxalocrotonate tautomerase: Aiant_78370.
p-Tolualdehyde => Toluate. p-Tolualdehyde + NADP+ + H2O <=> Toluate + NADPH + H+ (R05289, EC 1.2.1.28). Catalysed by benzaldehyde dehydrogenase (NAD): Aiant_13260.
2-Methylbenzaldehyde => o-Toluate. 2-Methylbenzaldehyde + NADP+ + H2O <=> o-Toluate + NADPH + H+ (R05663, EC 1.2.1.28). Catalysed by benzaldehyde dehydrogenase (NAD): Aiant_13260.
3-Methylbenzaldehyde => m-Methylbenzoate. 3-Methylbenzaldehyde + NADP+ + H2O <=> m-Methylbenzoate + NADPH + H+ (R05664, EC 1.2.1.28). Catalysed by benzaldehyde dehydrogenase (NAD): Aiant_13260.
2-Oxo-2,3-dihydrofuran-5-acetate => 3-Oxoadipate. 2-Oxo-2,3-dihydrofuran-5-acetate + H2O <=> 3-Oxoadipate (R02991, EC 3.1.1.24). Catalysed by 3-oxoadipate enol-lactonase / 4-carboxymuconolactone decarboxylase: Aiant_69290.
Benzaldehyde => Benzoate. Benzaldehyde + NAD+ + H2O <=> Benzoate + NADH + H+ (R01419, EC 1.2.1.28). Catalysed by benzaldehyde dehydrogenase (NAD): Aiant_13260.
3,4-Dihydroxybenzoate => 3-Carboxy-cis,cis-muconate. 3,4-Dihydroxybenzoate + Oxygen <=> 3-Carboxy-cis,cis-muconate (R01631, EC 1.13.11.3). Catalysed by protocatechuate 3,4-dioxygenase, alpha subunit: pcaG (Aiant_69270); protocatechuate 3,4-dioxygenase, beta subunit: pcaH (Aiant_69260).
3-Carboxy-cis,cis-muconate => 2-Carboxy-2,5-dihydro-5-oxofuran-2-acetate. 2-Carboxy-2,5-dihydro-5-oxofuran-2-acetate <=> 3-Carboxy-cis,cis-muconate (R03307, EC 5.5.1.2). Catalysed by 3-carboxy-cis,cis-muconate cycloisomerase: pcaB (Aiant_69280).
2-Carboxy-2,5-dihydro-5-oxofuran-2-acetate => 2-Oxo-2,3-dihydrofuran-5-acetate. 2-Carboxy-2,5-dihydro-5-oxofuran-2-acetate <=> 2-Oxo-2,3-dihydrofuran-5-acetate + CO2 (R03470, EC 4.1.1.44). Catalysed by 4-carboxymuconolactone decarboxylase: Aiant_54570, Aiant_73330, pcaC (Aiant_86270); 3-oxoadipate enol-lactonase / 4-carboxymuconolactone decarboxylase: Aiant_69290.
4-Hydroxybenzoate => 3,4-Dihydroxybenzoate. 4-Hydroxybenzoate + Oxygen + NADPH + H+ <=> 3,4-Dihydroxybenzoate + NADP+ + H2O (R01298, EC 1.14.13.2). Catalysed by p-hydroxybenzoate 3-monooxygenase: pobA (Aiant_69240).
3-Hydroxybenzaldehyde => 3-Hydroxybenzoate. 3-Hydroxybenzaldehyde + NAD+ + H2O <=> 3-Hydroxybenzoate + NADH + H+ (R07667, EC 1.2.1.28). Catalysed by benzaldehyde dehydrogenase (NAD): Aiant_13260.
Phenol => 4-Hydroxybenzoate. 4-Hydroxybenzoate <=> Phenol + CO2 (R01238, EC 4.1.1.61). Catalysed by flavin prenyltransferase: ubiX (Aiant_44870).
epsilon-Caprolactone => 6-Hydroxyhexanoic acid. epsilon-Caprolactone + H2O <=> 6-Hydroxyhexanoic acid (R03751, EC 3.1.1.17, 3.1.1.83). Catalysed by gluconolactonase: Aiant_05300; epsilon-lactone hydrolase: Aiant_00540.
Adipate semialdehyde => Adipate. Adipate semialdehyde + NADP+ + H2O <=> Adipate + NADPH + H+ (R05099, EC 1.2.1.4). Catalysed by NADP-dependent aldehyde dehydrogenase: Aiant_90370.
3,4-Dihydroxy-9,10-secoandrosta-1,3,5(10)-triene-9,17-dione => 3-Hydroxy-5,9,17-trioxo-4,5:9,10-disecoandrosta-1(10),2-dien-4-oate. 3,4-Dihydroxy-9,10-secoandrosta-1,3,5(10)-triene-9,17-dione + Oxygen <=> 3-Hydroxy-5,9,17-trioxo-4,5:9,10-disecoandrosta-1(10),2-dien-4-oate (R04597, EC 1.13.11.25). Catalysed by 3,4-dihydroxy-9,10-secoandrosta-1,3,5(10)-triene-9,17-dione 4,5-dioxygenase: Aiant_18870.
3-Hydroxy-5,9,17-trioxo-4,5:9,10-disecoandrosta-1(10),2-dien-4-oate => 3-[(3aS,4S,7aS)-7a-Methyl-1,5-dioxo-octahydro-1H-inden-4-yl]propanoate. 3-Hydroxy-5,9,17-trioxo-4,5:9,10-disecoandrosta-1(10),2-dien-4-oate + H2O <=> 3-[(3aS,4S,7aS)-7a-Methyl-1,5-dioxo-octahydro-1H-inden-4-yl]propanoate + (2Z,4Z)-2-Hydroxyhexa-2,4-dienoate (R09883, EC 3.7.1.17). Catalysed by 4,5:9,10-diseco-3-hydroxy-5,9,17-trioxoandrosta-1(10),2-diene-4-oate hydrolase: mhpC (Aiant_18880).
2-Chloromaleylacetate => 2-Maleylacetate. 2-Chloromaleylacetate + NADH <=> 2-Maleylacetate + NAD+ + Cl- (R05355, EC 1.3.1.32). Catalysed by maleylacetate reductase: Aiant_77910.
(4R,7R)-4-Isopropenyl-7-methyl-2-oxo-oxepanone => (3R)-6-Hydroxy-3-isopropenyl-heptanoate. (4R,7R)-4-Isopropenyl-7-methyl-2-oxo-oxepanone + H2O <=> (3R)-6-Hydroxy-3-isopropenyl-heptanoate (R06390, EC 3.1.1.83). Catalysed by epsilon-lactone hydrolase: Aiant_00540.
3-(3-Hydroxyphenyl)propanoic acid => 3-(2,3-Dihydroxyphenyl)propanoate. 3-(3-Hydroxyphenyl)propanoic acid + Oxygen + NADH + H+ <=> 3-(2,3-Dihydroxyphenyl)propanoate + H2O + NAD+ (R06786, EC 1.14.13.127). Catalysed by 3-(3-hydroxy-phenyl)propionate hydroxylase: mhpA_2.
Phenylpropanoate => cis-3-(Carboxy-ethyl)-3,5-cyclo-hexadiene-1,2-diol. Phenylpropanoate + Oxygen + NADH + H+ <=> cis-3-(Carboxy-ethyl)-3,5-cyclo-hexadiene-1,2-diol + NAD+ (R06782, EC 1.14.12.19). Catalysed by 3-phenylpropionate/trans-cinnamate dioxygenase ferredoxin reductase component: Aiant_04320; 3-phenylpropionate/trans-cinnamate dioxygenase ferredoxin component: Aiant_62130.
1-Hydroxymethylnaphthalene => 1-Naphthaldehyde. 1-Hydroxymethylnaphthalene + NAD+ <=> 1-Naphthaldehyde + NADH + H+ (R06917, EC 1.1.1.1). Catalysed by S-(hydroxymethyl)glutathione dehydrogenase / alcohol dehydrogenase: Aiant_18310, Aiant_35180; acetaldehyde dehydrogenase / alcohol dehydrogenase: adhE; alcohol dehydrogenase, propanol-preferring: Aiant_18550.
(2-Naphthyl)methanol => 2-Naphthaldehyde. (2-Naphthyl)methanol + NAD+ <=> 2-Naphthaldehyde + NADH + H+ (R06927, EC 1.1.1.1). Catalysed by S-(hydroxymethyl)glutathione dehydrogenase / alcohol dehydrogenase: Aiant_18310, Aiant_35180; acetaldehyde dehydrogenase / alcohol dehydrogenase: adhE; alcohol dehydrogenase, propanol-preferring: Aiant_18550.
2-Bromomaleylacetate => 2-Maleylacetate. 2-Bromomaleylacetate + NADH + H+ <=> 2-Maleylacetate + NAD+ + Bromide (R07781, EC 1.3.1.32). Catalysed by maleylacetate reductase: Aiant_77910.

The pathway described above: Degradation of aromatic compounds - Actinoplanes ianthinogenes
KEGG pathway aih01220
Class: Pathway map

Microorganisms are known to be capable of degrading diverse chemical substances including man-made chemicals in the environment that are mostly aromatic compounds. This diagram illustrates combination patterns of reaction modules for biodegradation of aromatic compounds, consisting of three main types of ring dihydroxylation modules, followed by meta- or ortho-cleavage modules, together with an optional preprocessing module for converting methyl group to carboxyl group on the aromatic ring.
